One subsystem of Path2Models BMID000000140834, a genome-scale metabolic model of Synechococcus sp. (strain ATCC 27264 / PCC 7002 / PR-6): 12 reactions and 9 genes.
The model assigns no subsystems; reactions are grouped by the KEGG pathway of their KEGG reaction, so a group may be only a fragment of its pathway. Arrows are two-way because the pipeline did not curate directions.

reaction | equation | compartment | EC | gene rule | PMID
ATP:(R)-glycerate 3-phosphotransferase | H(+) + 3-phospho-D-glycerate + ADP <=> D-glycerate + ATP | intracellular | 2.7.1.31 | SYNPCC7002_A0028 | -
UDP-6-sulfo-6-deoxyglucose sulfohydrolase | H2O + UDP-alpha-D-6-sulfoquinovose <=> UDP-D-glucose(2-) + HSO(3)(-) | intracellular | 3.13.1.1 | SYNPCC7002_A0847 | -
UDPglucose:1,2-diacylglycerol 3-D-glucosyltransferase | H(+) + UDP + 3-D-Glucosyl-1,2-diacylglycerol <=> UDP-D-glucose(2-) + 1,2-diacyl-sn-glycerol | intracellular | 2.4.1.157 | SYNPCC7002_A0533 | -
triacylglycerol acylhydrolase | H2O + a triacylglycerol <=> H(+) + 1,2-diacyl-sn-glycerol + fatty acid anion | intracellular | 3.1.1.3, 3.1.1.34, 3.1.1.79 | SYNPCC7002_A1441 | -
1,2-diacyl-sn-glycerol acylhydrolase | H2O + 1,2-diacyl-sn-glycerol <=> H(+) + a monoacylglycerol + fatty acid anion | intracellular | 3.1.1.-, 3.1.1.3, 3.1.1.79 | SYNPCC7002_A1441 | -
ATP:1,2-diacylglycerol 3-phosphotransferase | H(+) + a 1,2-diacylglycerol-3-phosphate + ADP <=> ATP + 1,2-diacyl-sn-glycerol | intracellular | 2.7.1.107 | SYNPCC7002_A1763 | -
1,2-diacyl-sn-glycerol 3-phosphate phosphohydrolase | 1,2-diacyl-sn-glycerol + phosphate <=> a 1,2-diacylglycerol-3-phosphate + H2O | intracellular | 3.1.3.4, 3.1.3.81 | SYNPCC7002_A1763 | -
acyl-CoA:1-acyl-sn-glycerol-3-phosphate 2-O-acyltransferase | a 1,2-diacylglycerol-3-phosphate + CoA <=> 1-acyl-sn-glycerol 3-phosphate + acyl-CoA | intracellular | 2.3.1.51 | SYNPCC7002_A2396 | -
acyl-CoA:sn-glycerol-3-phosphate 1-O-acyltransferase | CoA + 1-acyl-sn-glycerol 3-phosphate <=> acyl-CoA + sn-glycerol 3-phosphate(2-) | intracellular | 2.3.1.15 | SYNPCC7002_A0526 or SYNPCC7002_A1010 | -
acyl-CoA:1,2-diacyl-sn-glycerol O-acyltransferase | CoA + a triacylglycerol <=> acyl-CoA + 1,2-diacyl-sn-glycerol | intracellular | 2.3.1.20 | SYNPCC7002_A1441 | -
glycerol:NAD+ 2-oxidoreductase | H(+) + NADH(2-) + glycerone <=> NAD(+) + alditol | intracellular | 1.1.1.1, 1.1.1.14, 1.1.1.287, 1.1.1.6, 1.1.99.22 | SYNPCC7002_A0605 | -
glycerol:NADP+ 2-oxidoreductase (glycerone-forming) | H(+) + glycerone + NADPH <=> NADP(+) + alditol | intracellular | 1.1.1.-, 1.1.1.156 | SYNPCC7002_A0605 | -

Subsystem: Glycerolipid metabolism